Starch and sucrose metabolism in Listeria seeligeri serovar 1/2b (strain ATCC 35967 / DSM 20751 / CIP 100100 / SLCC 3954)
Subsystem of Path2Models BMID000000141175, a genome-scale metabolic model of Listeria seeligeri serovar 1/2b (strain ATCC 35967 / DSM 20751 / CIP 100100 / SLCC 3954). It holds 20 reactions and 23 genes.
The model assigns no subsystems; reactions are grouped by the KEGG pathway of their KEGG reaction, so a group may be only a fragment of its pathway. Arrows are two-way because the pipeline did not curate directions.

- beta-D-fructofuranose 6-phosphate(2-) <-> alpha-D-glucose 6-phosphate(2-) in the intracellular. alpha-D-Glucose 6-phosphate ketol-isomerase (EC 5.3.1.9), encoded by LSE_RS11555.
- alpha-D-glucose 6-phosphate(2-) <-> alpha-D-glucose 1-phosphate(2-) in the intracellular. alpha-D-Glucose 1-phosphate 1,6-phosphomutase (EC 5.4.2.10, 5.4.2.2, 5.4.2.5, 5.4.2.6, 5.4.2.8), encoded by LSE_RS12075 or MetaCyc_GI10_2159_MONOMER.
- H(+) + diphosphate(3-) + UDP-D-glucose(2-) <-> H(+) + UTP (3-) + alpha-D-glucose 1-phosphate(2-) in the intracellular. UTP:alpha-D-glucose-1-phosphate uridylyltransferase (EC 2.7.7.9), encoded by galU or MetaCyc_GI10_990_MONOMER.
- H(+) + alpha-D-glucose 6-phosphate(2-) + ADP <-> ATP + alpha-D-glucose in the intracellular. ATP:alpha-D-glucose 6-phosphotransferase (EC 2.7.1.1, 2.7.1.2), encoded by LSE_RS06240.
- sucrose + H2O <-> beta-D-fructofuranose + alpha-D-glucose in the intracellular. sucrose alpha-glucohydrolase (EC 3.2.1.20, 3.2.1.21, 3.2.1.22, 3.2.1.26, 3.2.1.48), encoded by LSE_RS00795.
- H2O + D-glucoside <-> a primary alcohol + alpha-D-glucose in the intracellular. D-Glucoside glucohydrolase (EC 3.2.1.21), encoded by LSE_RS01665 or LSE_RS05065 or LSE_RS07600 or LSE_RS08570.
- maltose + H2O <-> 2 alpha-D-glucose in the intracellular. maltose glucohydrolase (EC 3.2.1.20), encoded by LSE_RS00795.
- starch + H2O <-> starch + alpha-D-glucose in the intracellular. 1,4-alpha-D-Glucan glucohydrolase (EC 3.2.1.10, 3.2.1.3), encoded by LSE_RS00800.
- H2O + isomaltose <-> D-glucopyranose + alpha-D-glucose in the intracellular. Isomaltose 6-alpha-D-glucanohydrolase (EC 3.2.1.10, 3.2.1.21), encoded by LSE_RS00800 or MetaCyc_GI10_160_MONOMER or MetaCyc_GI10_162_MONOMER or MetaCyc_GI10_2421_MONOMER.
- H2O + alpha-D-glucose 6-phosphate(2-) <-> phosphate + alpha-D-glucose in the intracellular. alpha-D-Glucose 6-phosphate phosphohydrolase (EC 3.1.3.9), encoded by LSE_RS06240.
- H2O + alpha,alpha-trehalose 6-phosphate(2-) <-> D-glucopyranose + beta-D-glucose 6-phosphate(2-) in the intracellular. alpha,alpha-Trehalose-6-phosphate phosphoglucohydrolase (EC 3.2.1.122, 3.2.1.93), encoded by LSE_RS00500 or LSE_RS03820.
- beta-D-glucose 1-phosphate(2-) <-> beta-D-glucose 6-phosphate(2-) in the intracellular. beta-D-Glucose 1-phosphate 1,6-phosphomutase (EC 5.4.2.6), encoded by pgmB or MetaCyc_GI10_2796_MONOMER.
- H2O + maltose 6'-phosphate(2-) <-> D-glucopyranose + beta-D-glucose 6-phosphate(2-) in the intracellular. Maltose-6'-phosphate 6-phosphoglucohydrolase (EC 3.2.1.122), encoded by LSE_RS00500.
- maltose + phosphate <-> D-glucopyranose + beta-D-glucose 1-phosphate(2-) in the intracellular. Maltose:phosphate 1-beta-D-glucosyltransferase (EC 2.4.1.8), encoded by LSE_RS10615.
- maltose <-> D-glucopyranose + linear maltodextrin in the intracellular. 1,4-alpha-D-Glucan:1,4-alpha-D-glucan 4-alpha-D-glycosyltransferase (EC 2.4.1.25), encoded by LSE_RS00795.
- H(+) + ADP + beta-D-fructofuranose 6-phosphate(2-) <-> beta-D-fructofuranose + ATP in the intracellular. ATP:D-fructose 6-phosphotransferase (EC 2.7.1.1, 2.7.1.4), encoded by LSE_RS03555.
- H2O + cellobiose <-> 2 beta-D-glucose in the intracellular. cellobiose glucohydrolase (EC 3.2.1.21), encoded by LSE_RS01665 or LSE_RS05065 or LSE_RS07600 or LSE_RS08570.
- H2O + Cellulose <-> beta-D-glucose + Cellulose in the intracellular. 1,4-beta-D-Glucan glucohydrolase (EC 3.2.1.21), encoded by LSE_RS01665 or LSE_RS05065 or LSE_RS07600 or LSE_RS08570.
- 2 H(+) + alpha,alpha-trehalose 6-phosphate(2-) + Protein histidine <-> alpha,alpha-trehalose + Protein N(pi)-phospho-L-histidine in the intracellular. R02780 (EC 2.7.1.69), encoded by LSE_RS04615 or treP.
- 2 H(+) + maltose 6'-phosphate(2-) + Protein histidine <-> maltose + Protein N(pi)-phospho-L-histidine in the intracellular. Protein-N(pai)-phosphohistidine:sugar N(pai)-phosphotransferase (EC 2.7.1.69), encoded by LSE_RS04615.

Genes: LSE_RS11555, LSE_RS12075, MetaCyc_GI10_2159_MONOMER, LSE_RS06240, galU, MetaCyc_GI10_990_MONOMER, LSE_RS03555, LSE_RS01665, LSE_RS05065, LSE_RS07600, LSE_RS08570, LSE_RS00500, LSE_RS03820, LSE_RS00795, pgmB, MetaCyc_GI10_2796_MONOMER, LSE_RS10615, LSE_RS00800, MetaCyc_GI10_160_MONOMER, MetaCyc_GI10_162_MONOMER, MetaCyc_GI10_2421_MONOMER, LSE_RS04615, treP